Pyrimidine metabolism in Corynebacterium jeikeium K411
Subsystem of 306537.10 (emmamglass/ProbioticsAndWomensHealth), a genome-scale metabolic model of Corynebacterium jeikeium K411. It holds 60 reactions and 47 genes.
The model file names no subsystems; reactions are grouped by the subsystem or pathway that their identifiers have in BiGG, VMH, KEGG or MetaCyc, so a group may be only a fragment of its pathway.
Gene identifiers with a prefix, such as tum:CBW65_02140, appear to be sequence matches in KEGG and can belong to other species.

- Hydracrylic acid + NADP <=> 3-Oxopropanoate + NADPH + H+ in the cytosol. 3-Hydroxypropionate:Nadp+ Oxidoreductase (EC 1.1.1.-, 1.1.1.298), encoded by tum:CBW65_02140 or gba:J421_2815.
- ATP + CMP + H+ <=> ADP + CDP in the cytosol. Cytidylate Kinase (EC 2.7.4.14, 2.7.4.25), encoded by cpeg:CPELA_05885.
- CDP + trdrd <=> dCDP + H2O + trdox in the cytosol. 2'-Deoxycytidine diphosphate:oxidized-thioredoxin 2'-oxidoreductase (EC 1.17.4.1), encoded by pzi:CWO85_01355 or cjk:jk0478 or cjk:jk0480 or cjk:jk0225.
- dCMP + ATP + H+ <=> ADP + dCDP in the cytosol. Cytidylate Kinase (EC 2.7.4.14, 2.7.4.25), encoded by cpeg:CPELA_05885.
- ATP + dCDP <=> dCTP + ADP in the cytosol. Dcdp Phosphotransferase (EC 2.7.4.6), encoded by cjk:jk0554.
- H2O + H+ + dCTP <=> NH3 + dUTP in the cytosol. Dctp Deaminase (EC 3.5.4.13), encoded by cjk:jk0174.
- dUTP + H2O => dUMP + PPi + 2 H+ in the cytosol. Dutp Pyrophosphatase (EC 3.6.1.19, 3.6.1.23), encoded by cjk:jk0499 or cst:CLOST_0588 or cjk:jk1082 or cva:CVAR_2014.
- 5-10-Methylenetetrahydrofolate + dUMP => dTMP + Dihydrofolate in the cytosol. 5,10-Methylenetetrahydrofolate:dUMP C-methyltransferase (EC 2.1.1.45), encoded by cjk:jk0441.
- H2O + dTMP => Thymidine + Phosphate in the cytosol. 5'-nucleotidase (dTMP) (EC 3.1.3.35, 3.1.3.5), encoded by bln:Blon_2163 or bih:BIP78_1623 or kpl:KPaMU14_01875 or cjk:jk1044.
- ATP + H+ + dTMP <=> ADP + dTDP in the cytosol. Thymidylate Kinase (EC 2.7.4.12, 2.7.4.13, 2.7.4.9), encoded by cjk:jk1636.
- dTDP + ATP <=> TTP + ADP in the cytosol. Dtdp Phosphotransferase (EC 2.7.4.6), encoded by cjk:jk0554.
- TTP + Cytidine <=> CMP + H+ + dTDP in the cytosol. dTTP:cytidine 5'-phosphotransferase (EC 2.7.1.48), encoded by brr:C1N80_08300.
- Uridine + TTP <=> H+ + UMP + dTDP in the cytosol. dTTP:uridine 5'-phosphotransferase (EC 2.7.1.48), encoded by brr:C1N80_08300.
- UMP + ATP + H+ <=> ADP + UDP in the cytosol. Ump Kinase (EC 2.7.4.14, 2.7.4.22, 2.7.4.4), encoded by cpeg:CPELA_05885 or cjk:jk1173.
- H2O + UMP => Phosphate + Uridine in the cytosol. Rxnqt-4150 (EC 3.1.3.5), encoded by bln:Blon_2163 or bih:BIP78_1623 or kpl:KPaMU14_01875 or cjk:jk1044.
- Cytidine + H2O + H+ <=> Uridine + NH3 in the cytosol. Cytidine Deaminase (EC 3.5.4.5), encoded by dau:Daud_2046.
- ITP + Uridine <=> H+ + IDP + UMP in the cytosol. ITP:uridine 5'-phosphotransferase (EC 2.7.1.48), encoded by brr:C1N80_08300.
- ITP + Cytidine <=> CMP + H+ + IDP in the cytosol. ITP:cytidine 5'-phosphotransferase (EC 2.7.1.48), encoded by brr:C1N80_08300.
- Uridine + dUTP <=> H+ + UMP + dUDP in the cytosol. dUTP:uridine 5'-phosphotransferase (EC 2.7.1.48), encoded by brr:C1N80_08300.
- dGTP + Uridine <=> H+ + UMP + dGDP in the cytosol. dGTP:uridine 5'-phosphotransferase (EC 2.7.1.48), encoded by brr:C1N80_08300.
- GTP + Uridine <=> GDP + H+ + UMP in the cytosol. GTP:uridine 5'-phosphotransferase (EC 2.7.1.48), encoded by brr:C1N80_08300.
- UTP + Uridine <=> UDP + H+ + UMP in the cytosol. UTP:uridine 5'-phosphotransferase (EC 2.7.1.48), encoded by brr:C1N80_08300.
- Uridine + dCTP <=> H+ + UMP + dCDP in the cytosol. dCTP:uridine 5'-phosphotransferase (EC 2.7.1.48), encoded by brr:C1N80_08300.
- ATP + Uridine <=> ADP + H+ + UMP in the cytosol. ATP:uridine 5'-phosphotransferase (EC 2.7.1.48), encoded by brr:C1N80_08300.
- dATP + Uridine <=> H+ + UMP + dADP in the cytosol. dATP:uridine 5'-phosphotransferase (EC 2.7.1.48), encoded by brr:C1N80_08300.
- dATP + Cytidine <=> CMP + H+ + dADP in the cytosol. dATP:cytidine 5'-phosphotransferase (EC 2.7.1.48), encoded by brr:C1N80_08300.
- dCTP + Cytidine <=> CMP + H+ + dCDP in the cytosol. dCTP:cytidine 5'-phosphotransferase (EC 2.7.1.48), encoded by brr:C1N80_08300.
- dGTP + Cytidine <=> CMP + H+ + dGDP in the cytosol. dGTP:cytidine 5'-phosphotransferase (EC 2.7.1.48), encoded by brr:C1N80_08300.
- UDP + trdrd <=> dUDP + trdox + H2O in the cytosol. 2'-Deoxyuridine 5'-diphosphate:oxidized-thioredoxin (EC 1.17.4.1), encoded by pzi:CWO85_01355 or cjk:jk0478 or cjk:jk0480 or cjk:jk0225.
- ATP + dUDP <=> ADP + dUTP in the cytosol. Dudp Phosphotransferase (EC 2.7.4.6), encoded by cjk:jk0554.
- dUTP + Cytidine <=> CMP + H+ + dUDP in the cytosol. dUTP:cytidine 5'-phosphotransferase (EC 2.7.1.48), encoded by brr:C1N80_08300.
- ATP + H+ + dUMP <=> ADP + dUDP in the cytosol. ATP:dUMP phosphotransferase (EC 2.7.4.4, 2.7.4.9), encoded by cjk:jk1636.
- NADPH + H+ + trdox <=> NADP + trdrd in the cytosol. Thioredoxin Reductase (Nadph) (EC 1.6.4.5, 1.8.1.9), encoded by mauu:NCTC10437_03774 or kra:Krad_0508 or cjk:jk2093 or tac:Ta0984 or nad:NCTC11293_04798 or tpr:Tpau_2496.
- 5-10-Methylenetetrahydrofolate + dUMP + FADH2 <=> FAD + Tetrahydrofolate + dTMP in the cytosol. 5,10-Methylenetetrahydrofolate,Nadph:Dump C-Methyltransferase (EC 2.1.1.148), encoded by cjk:jk1130.
- H2O + dUMP => Phosphate + Deoxyuridine in the cytosol. 5'-Nucleotidase (Dump) (EC 3.1.3.5), encoded by bln:Blon_2163 or bih:BIP78_1623 or kpl:KPaMU14_01875 or cjk:jk1044.
- Deoxycytidine + H2O + H+ <=> NH3 + Deoxyuridine in the cytosol. Deoxycytidine aminohydrolase (EC 3.5.4.14, 3.5.4.5), encoded by dau:Daud_2046.
- Phosphate + Deoxyuridine <=> Uracil + deoxyribose-1-phosphate in the cytosol. deoxyuridine:orthophosphate 2-deoxy-D-ribosyltransferase (EC 2.4.2.1, 2.4.2.23, 2.4.2.3), encoded by cjk:jk1674.
- Uracil + FMNH2 + O2 => (2Z)-3-(carbamoylamino)prop-2-eneperoxoic acid + FMN in the cytosol. Uracil,Fmnh2:Oxygen Oxidoreductase (Uracil Hydroxylating, Ring-Opening) (EC 1.14.99.46), encoded by pvd:CFBP1590__4362.
- Uracil + PRPP => PPi + H+ + UMP in the cytosol. UMP diphosphorylase (EC 2.4.2.9), encoded by cjk:jk1026 or cjk:jk1676.
- ATP + CDP <=> ADP + CTP in the cytosol. ATP:CDP phosphotransferase (EC 2.7.4.6), encoded by cjk:jk0554.
- H2O + CTP + H+ <=> NH3 + UTP in the cytosol. CTP aminohydrolase (EC 3.5.4.13), encoded by cjk:jk0174.
- ATP + UDP <=> ADP + UTP in the cytosol. ATP:UDP phosphotransferase (EC 2.7.4.6), encoded by cjk:jk0554.
- UTP + Cytidine <=> UDP + CMP + H+ in the cytosol. UTP:cytidine 5'-phosphotransferase (EC 2.7.1.48), encoded by brr:C1N80_08300.
- H2O + ATP + L-Glutamine + UTP => ADP + Phosphate + L-Glutamate + CTP + 2 H+ in the cytosol. CTP synthase (EC 6.3.4.2), encoded by cjk:jk0871.
- ATP + NH3 + UTP => ADP + Phosphate + CTP + 2 H+ in the cytosol. Utp:Ammonia Ligase (Adp-Forming) (EC 6.3.4.2), encoded by cjk:jk0871.
- H2O + 2 ATP + L-Glutamine + H2CO3 => 2 ADP + Phosphate + L-Glutamate + 2 H+ + Carbamoylphosphate in the cytosol. CARBPSYN-RXN (EC 6.3.5.5), encoded by cjk:jk1023 or cjk:jk1022 or haxi:HAALTHF_04080n.
- L-Aspartate + Carbamoylphosphate => Phosphate + H+ + N-Carbamoyl-L-aspartate in the cytosol. ASPCARBTRANS-RXN (EC 2.1.3.2), encoded by cjk:jk1025.
- N-Carbamoyl-L-aspartate + H+ <=> H2O + S-Dihydroorotate in the cytosol. Dihydroorotase (EC 3.5.2.3), encoded by cjk:jk1024.
- S-Dihydroorotate + Chinone <=> Orotate + Quinol in the cytosol. (S)-dihydroorotate:quinone oxidoreductase (EC 1.3.5.2), encoded by cjk:jk0365 or cjk:jk0959.
- PPi + H+ + Orotidylic acid <=> PRPP + Orotate in the cytosol. OPRT (EC 2.4.2.10), encoded by cjk:jk0213.
- H2O + dCMP => Phosphate + Deoxycytidine in the cytosol. 5'-Nucleotidase (Dcmp) (EC 3.1.3.-, 3.1.3.5), encoded by bln:Blon_2163 or bih:BIP78_1623 or kpl:KPaMU14_01875 or cjk:jk1044.
- H2O + CMP => Phosphate + Cytidine in the cytosol. Cytidine-5'-Monophosphate Phosphohydrolase (EC 3.1.3.5, 3.1.3.91), encoded by bln:Blon_2163 or bih:BIP78_1623 or kpl:KPaMU14_01875 or cjk:jk1044.
- ATP + Cytidine <=> ADP + CMP + H+ in the cytosol. ATP:cytidine 5'-phosphotransferase (EC 2.7.1.-, 2.7.1.213, 2.7.1.48), encoded by brr:C1N80_08300.
- GTP + Cytidine <=> GDP + CMP + H+ in the cytosol. GTP:cytidine 5'-phosphotransferase (EC 2.7.1.-, 2.7.1.48), encoded by brr:C1N80_08300.
- H2O + CMP <=> Cytosine + alpha-D-Ribose 5-phosphate in the cytosol. Cytidine-5'-Monophosphate Phosphoribohydrolase (EC 3.2.2.10), encoded by vag:N646_2852.
- H2O + H+ + Cytosine => NH3 + Uracil in the cytosol. Cytosine aminohydrolase (EC 3.5.4.1), encoded by sfa:Sfla_2548.
- 2'-Deoxy-5-hydroxymethylcytidine-5'-diphosphate + ATP <=> 2'-Deoxy-5-hydroxymethylcytidine-5'-triphosphate + ADP in the cytosol. Atp:2'-Deoxy-5-Hydroxymethylcytidine-5'-Diphosphate Phosphotransferase (EC 2.7.4.6), encoded by cjk:jk0554.
- Orotidylic acid + H+ => CO2 + UMP in the cytosol. ODCase (EC 4.1.1.23), encoded by cjk:jk1021.
- 5-Methylcytosine + H2O + H+ <=> Thymine + NH3 in the cytosol. 5-Methylcytosine aminohydrolase (EC 3.5.4.1), encoded by sfa:Sfla_2548.
- UppppU + H2O => UTP + H+ + UMP in the cytosol. P1,P4-Bis(5'-Uridyl)-Tetraphosphate Uridylohydrolase (EC 3.6.1.17), encoded by ccai:NAS2_1117 or tth:TT_C1859.